One subsystem of AGORA2 Helicobacter pylori HP260AFii, a genome-scale metabolic model of Helicobacter pylori HP260AFii, version 2.01: 7 reactions and 10 genes.
Reactions are grouped by the subsystem they have in other AGORA2 strains.

reaction | equation | compartment | EC | gene rule | PMID
ATP:branched-chain-fatty-acid 1-phosphotransferase | ATP + proton + Isobutyrate, 2-Methylpropanoate <=> 2-Methylpropanoyl phosphate + ADP | cytoplasm | - | WP_001935575.1 | -
(S)-Methylmalonyl-CoA hydrolase | Water + (S)-methylmalonyl-CoA(5-) <=> Methylmalonate + Coenzyme A + proton | cytoplasm | - | HMPREF1449_RS09050 | -
3-Oxopropanoate:NADP+ oxidoreductase (decarboxylating, CoA-acetylating) | Coenzyme A + 3-oxopropanoate + Nicotinamide adenine dinucleotide phosphate <=> proton + Malonyl-CoA + Nicotinamide adenine dinucleotide phosphate - reduced | cytoplasm | - | HMPREF1449_RS05790 or WP_001952364.1 | -
Malonyl CoA pyruvate carboxytransferase | Malonyl-CoA + Pyruvate <=> Acetyl-CoA + Oxaloacetate | cytoplasm | - | WP_001952260.1 or HMPREF1449_RS07365 | -
S 2 Methyl 3 oxopropanoyl CoA pyruvate carboxyltransferase | (S)-methylmalonyl-CoA(5-) + Pyruvate <=> Oxaloacetate + Propanoyl-CoA | cytoplasm | - | HMPREF1449_RS07365 or WP_001952260.1 | -
Phosphate acetyltransferase | hydrogenphosphate + Propanoyl-CoA => Coenzyme A + Propanoyl phosphate | cytoplasm | 2.3.1.8 | WP_025448813.1 or HMPREF1449_RS03240 | -
Propionate kinase | ADP + Propanoyl phosphate <=> ATP + Propionate | cytoplasm | 2.7.2.1 | HMPREF1449_RS03235 or WP_025448812.1 | -

Genes: WP_001935575.1, WP_001952260.1, HMPREF1449_RS07365, HMPREF1449_RS09050, HMPREF1449_RS05790, WP_001952364.1, HMPREF1449_RS03235, WP_025448812.1, WP_025448813.1, HMPREF1449_RS03240

Subsystem: Propanoate metabolism